Path2Models BMID000000140920: D-Arginine and D-ornithine metabolism
Organism: Rahnella aquatilis (strain ATCC 33071 / DSM 4594 / JCM 1683 / NBRC 105701 / NCIMB 13365 / CIP 78.65)
3 reactions and 1 gene.
The model assigns no subsystems; reactions are grouped by the KEGG pathway of their KEGG reaction, so a group may be only a fragment of its pathway. Arrows are two-way because the pipeline did not curate directions.

1. D-Arginine:2-oxoglutarate aminotransferase, EC 2.6.1.21
   D-argininium(1+) + a 2-oxocarboxylate <-> 5-guanidino-2-oxopentanoate + a D-amino acid  (intracellular)
   Genes: Rahaq2_2501

2. D-Ornithine:2-oxoglutarate aminotransferase, EC 2.6.1.21
   D-ornithinium(1+) + a 2-oxocarboxylate <-> 5-amino-2-oxopentanoic acid zwitterion + a D-amino acid  (intracellular)
   Genes: Rahaq2_2501

3. D-Ornithine:oxygen oxidoreductase (deaminating), EC 1.4.3.3
   NH4(+) + 5-amino-2-oxopentanoic acid zwitterion + hydrogen peroxide <-> D-ornithinium(1+) + H2O + dioxygen  (intracellular)
   Genes: Rahaq2_2501